One subsystem of Path2Models BMID000000141605, a genome-scale metabolic model of Fervidobacterium nodosum (strain ATCC 35602 / DSM 5306 / Rt17-B1): 5 reactions and 5 genes.
The model assigns no subsystems; reactions are grouped by the KEGG pathway of their KEGG reaction, so a group may be only a fragment of its pathway. Arrows are two-way because the pipeline did not curate directions.

1. L-tyrosine:2-oxoglutarate aminotransferase, EC 2.6.1.1, 2.6.1.5, 2.6.1.57, 2.6.1.9
   2-oxoglutarate + L-tyrosine zwitterion <-> 3-(4-hydroxyphenyl)pyruvate + L-glutamate  (intracellular)
   Genes: Fnod_0063 or Fnod_0973 or Fnod_1182 or Fnod_1371

2. L-Tyrosine:oxygen oxidoreductase (deaminating), EC 1.4.3.2
   H(+) + H2O + dioxygen + L-tyrosine zwitterion <-> H(+) + NH4(+) + 3-(4-hydroxyphenyl)pyruvate + hydrogen peroxide  (intracellular)
   Genes: Fnod_0063 or Fnod_0973 or Fnod_1182 or Fnod_1371

3. L-tyrosine:pyruvate aminotransferase, EC 2.6.1.58
   pyruvate + L-tyrosine zwitterion <-> 3-(4-hydroxyphenyl)pyruvate + L-alanine zwitterion  (intracellular)
   Genes: Fnod_0063 or Fnod_0973 or Fnod_1182 or Fnod_1371

4. 4-Hydroxyphenylethanol:NAD+ oxidoreductase, EC 1.1.1.1, 1.1.1.90
   H(+) + NADH(2-) + (4-hydroxyphenyl)acetaldehyde <-> 2-(4-hydroxyphenyl)ethanol + NAD(+)  (intracellular)
   Genes: MetaCyc_GC5M_1357_MONOMER

5. 3,4-dihydroxyphenylethyleneglycol:NAD+ oxidoreductase, EC 1.1.1.1
   3,4-dihydroxyphenylethyleneglycol + NAD(+) <-> H(+) + NADH(2-) + 3,4-dihydroxymandelaldehyde  (intracellular)
   Genes: MetaCyc_GC5M_1357_MONOMER

Subsystem: Tyrosine metabolism